filtered-Reactions.tbl (DriesClose/Validation-PaRMMoSaHN): gamma-resorcylate degradation II
Organism: an organism or community that the file does not name
3 reactions and 3 genes.

reaction | equation | compartment | EC | gene rule | PMID
rxn02141_c0: 3-oxoadipate:NAD+ oxidoreductase | H+ + NADH + Maleylacetate => NAD + 3-Oxoadipate | cytosol | 1.3.1.32 | EGBHEG_04120 or EGBHEG_26430 or EGBHEG_26450 | -
rxn02142_c0: 3-oxoadipate:NADP+ oxidoreductase | H+ + NADPH + Maleylacetate => NADP + 3-Oxoadipate | cytosol | 1.3.1.32 | EGBHEG_04120 or EGBHEG_26430 or EGBHEG_26450 | -
rxn16086_c0: maleylacetate reductase | H+ + NADH + 5-Methylmaleylacetate => NAD + 2-Methyl-3-oxoadipate | cytosol | 1.3.1.32 | EGBHEG_04120 or EGBHEG_26430 or EGBHEG_26450 | -